One subsystem of Generated by homology with MetaCyc database (JunGeng/Microbiota-D3), a genome-scale metabolic model of Phocaeicola dorei DSM 17855: 3 reactions and 2 genes.

- acetyl-CoA + oxaloacetate + H2O -> citrate + CoA + H+ in the system. citrate synthase (EC 2.3.3.16, 2.3.3.1), encoded by GKD17_RS03465. Rhea 16846; KEGG R00351.
- citrate <-> cis-aconitate + H2O in the system. citrate hydro-lyase;citrate dehydratase;citrate hydro-lyase (cis-aconitate-forming);aconitase;aconitate hydratase;Cytoplasmic aconitate hydratase, encoded by GKD17_RS03455. Rhea 10231; KEGG R01325.
- cis-aconitate + H2O <-> D-threo-isocitrate in the system. D-threo-isocitrate hydro-lyase (cis-aconitate-forming);aconitate hydratase;aconitase, encoded by GKD17_RS03455. Rhea 22147; KEGG R01900.

Genes: GKD17_RS03465, GKD17_RS03455

Subsystem: L-glutamine biosynthesis III